Pathway: Folate transport and metabolism - Campylobacter coli OR12
KEGG pathway ccoo04981
Organism: Campylobacter coli OR12 (Prokaryotes > Bacteria > Campylobacterota > Campylobacter)
Derived from the reference map by orthology, which does not show that the pathway is active here.
Class: Organismal Systems > Digestive system

Genes
glyA (ATE51_03410): Serine hydroxymethyltransferase [K00600; EC 2.1.2.1]
